De Novo Triacylglycerol Biosynthesis TG(a-25:0/12:0/13:0) (SMP0106961, PW108002)

Organism: Rattus norvegicus
Category: Metabolic

Summary
A triglyceride (TG, triacylglycerol, TAG, or triacylglyceride) is an ester derived from glycerol and three fatty acids. Triglycerides are the main constituents of body fat in humans and other animals, as well as vegetable fat. They are also present in the blood to enable the bidirectional transference of adipose fat and blood glucose from the liver, and are a major component of human skin oils (Wikipedia). De novo biosynthesis of triglycerides is also known as the phosphatidic acid pathway, and it is mainly associated with the liver and adipose tissue. All membrane-localized enzymes are coloured dark green in the image. First, dihydroxyacetone phosphate (or glycerone phosphate) from glycolysis is used by the cytosolic enzyme glycerol-3-phosphate dehydrogenase [NAD(+)] to synthesize sn-glycerol 3-phosphate. Second, the mitochondrial outer membrane enzyme glycerol-3-phosphate acyltransferase esterifies an acyl-group to the sn-1 position of sn-glycerol 3-phosphate to form 1-acyl-sn-glycerol 3-phosphate (lysophosphatidic acid or LPA). The next three steps are localized to the endoplasmic reticulum membrane. The enzyme 1-acyl-sn-glycerol-3-phosphate acyltransferase converts LPA into phosphatidic acid (1,2-diacyl-sn-glycerol 3-phosphate) by esterifying an acyl-group to the sn-2 position of the glycerol backbone. Next, magnesium-dependent phosphatidate phosphatase catalyzes the conversion of phosphatidic acid into diacylglycerol. Last, the enzyme diacylglycerol O-acyltransferase synthesizes triacylglycerol from diacylglycerol and a fatty acyl-CoA.

Proteins
Glycerol-3-phosphate dehydrogenase [NAD(+)] (Gpd1l, D3ZAP9); Glycerol-3-phosphate acyltransferase 2, mitochondrial (Gpat2, D3ZI76); 1-acylglycerol-3-phosphate O-acyltransferase 1; Lipin 2; Diacylglycerol O-acyltransferase 1 (Dgat1, Q9ERM3)

Metabolites
Anteisopentacosanoyl-CoA; Coenzyme A; DG(a-25:0/12:0/0:0); Dihydroxyacetone phosphate; Glycerol 3-phosphate; Hydrogen Ion; LPA(a-25:0/0:0); Lauroyl-CoA; NAD; NADH; PA(a-25:0/12:0); Phosphate; TG(a-25:0/12:0/13:0); Tridecanoyl-CoA; Water

Reactions and transport
1. NADH + Dihydroxyacetone phosphate + Hydrogen Ion => NAD + Glycerol 3-phosphate; enzyme: Glycerol-3-phosphate dehydrogenase [NAD(+)], cytoplasmic (Gpd1l)
2. Anteisopentacosanoyl-CoA + Glycerol 3-phosphate => Coenzyme A + LPA(a-25:0/0:0); enzyme: Glycerol-3-phosphate acyltransferase 2, mitochondrial (Gpat2)
3. Transport: LPA(a-25:0/0:0) [Mitochondrial Outer Membrane] => LPA(a-25:0/0:0) [Endoplasmic Reticulum Membrane]
4. LPA(a-25:0/0:0) + Lauroyl-CoA => Coenzyme A + PA(a-25:0/12:0); enzyme: 1-acylglycerol-3-phosphate O-acyltransferase 1
5. Water + PA(a-25:0/12:0) => Phosphate + DG(a-25:0/12:0/0:0); enzyme: Lipin 2
6. Tridecanoyl-CoA + DG(a-25:0/12:0/0:0) => Coenzyme A + TG(a-25:0/12:0/13:0); enzyme: Diacylglycerol O-acyltransferase (Dgat1)

Linked pathways
Glycolysis via Dihydroxyacetone phosphate